192222.6 (emmamglass/PATHGENN): Reactions with no subsystem
Organism: Campylobacter jejuni subsp. jejuni NCTC 11168 = ATCC 700819
87 reactions and 82 genes.
The model names genes by KEGG entries, such as cje:Cj1010. These are probably homologs, not this organism's own genes.

reaction | equation | compartment | EC | gene rule | PMID
tRNA-guanine:queuine tRNA-ribosyltransferase | Base Q + tRNA guanine ⇌ tRNA queuine + Guanine | cytosol | 2.4.2.29 | cje:Cj1010 or psf:PSE_3210 | -
3'(2'),5'-BISPHOSPHATE-NUCLEOTIDASE-RXN | Adenosine 3-5-bisphosphate + H2O → AMP + Phosphate | cytosol | 3.1.3.7 | kst:KSMBR1_2007 or dal:Dalk_2742 or cje:Cj1681c or bcp:BLBCPU_438 | -
Pled | 2 GTP ⇌ cdiGMP + 2 PPi + 2 H+ | cytosol | 2.7.7.65 | swo:Swol_0600 or slac:SKTS_23530 or micg:GJV80_17860 or cpaf:C6V80_04745 or lsd:EMK97_18055 or caby:Cabys_1654 or tjr:TherJR_1765 or hmr:Hipma_0333 or paco:AACT_2886 or dsf:UWK_03168 or wen:wHa_01880 or had:CDV25_03565 | -
Phosphodiesterase (Misleading) | H2O + cdiGMP ⇌ 5'-Phosphoguanylyl(3'->5')guanosine + H+ | cytosol | 3.1.4.52 | scot:HBA18_16695 or psm:PSM_A1198 or amac:MASE_09290 or mad:HP15_p187g91 or sks:FCN78_13890 | -
N-Acetylmuramoyl-Ala amidohydrolase | N-Acetylmuramoyl-Ala + H2O ⇌ N-Acetyl-D-muramoate + L-Alanine | cytosol | 3.5.1.28 | cth:Cthe_0605 or cje:Cj1269c or thet:F1847_00260 | -
Protein biosynthesis | 0.5 L-Alanine + 0.25 L-Arginine + 0.5 L-Asparagine + 0.5 L-Aspartate + 0.05 L-Cysteine + 0.25 L-Glutamine + 0.5 L-Glutamate + 0.5 Glycine + 0.05 L-Histidine + 0.5 L-Isoleucine + 0.5 L-Leucine + 0.5 L-Lysine + 0.25 L-Methionine + 0.5 L-Phenylalanine + 0.25 L-Proline + 0.5 L-Serine + 0.5 L-Threonine + 0.05 L-Tryptophan + 0.25 L-Tyrosine + 0.5 L-Valine + H2O + 20 ATP → Protein biosynthesis + 20 ADP + 20 Phosphate | cytosol | - | - | -
Biomass Reaction | 0.4 Protein biosynthesis + 0.15 RNA transcription + 0.05 DNA replication + 0.05 Lipid + 0.2 Cofactor Pool + 20 H2O + 20 ATP → Biomass + 20 ADP + 20 Phosphate | cytosol | - | - | -
4-(phosphonooxy)threonine:NAD oxidoreductase | NAD + 4-(Phosphonooxy)-threonine → NADH + CO2 + 3-Amino-2-oxopropyl phosphate | cytosol | 1.1.1.262 | rhj:HZY79_12550 or cje:Cj1239 | -
2-oxoglutarate synthase | Succinyl-CoA + CO2 + H+ + Reducedferredoxin ⇌ CoA + 2-Oxoglutarate + Oxidizedferredoxin | cytosol | 1.2.7.3 | cje:Cj0536 or cje:Cj0537 or cje:Cj0535 or cje:Cj0538 | -
(FeFe)-hydrogenase | 2 H+ + 2 Reducedferredoxin ⇌ 2 Oxidizedferredoxin + H2 | cytosol | 1.12.7.2, 1.12.99.- | atm:ANT_22050 or mfo:Metfor_0144 or hala:Hrd1104_02775 | -
Hydrogen-sulfide:ferredoxin oxidoreductase | 7 H+ + Selenite + 6 Reducedferredoxin ⇌ 3 H2O + Selenide + 6 Oxidizedferredoxin | cytosol | 1.8.7.1 | ppn:Palpr_1617 | -
Hydrogen selenide:NADP+ oxidoreductase | 3 H2O + 3 NADPH + Selenide → 3 NADP + 10 H+ + Selenite | cytosol | 1.8.1.2 | - | -
AMP,sulfite:(acceptor) oxidoreductase | AMP + 2 Cytochrome c3+ + Selenite ⇌ 2 Cytochrome c2+ + Adenylylselenate | cytosol | 1.8.99.2 | amt:Amet_3494 | -
Nitrite:(acceptor) oxidoreductase | H2O + Nitrite + 2 Cytochrome c3+ ⇌ Nitrate + 3 H+ + 2 Cytochrome c2+ | cytosol | 1.7.99.4 | cje:Cj0780 | -
Cytochrome C Oxidase | O2 + 4 H+ + 4 Cytochrome c2+ ⇌ 2 H2O + 4 Cytochrome c3+ | cytosol | 1.7.2.1, 1.9.3.1 | hhy:Halhy_4875 or shew:CKQ84_06780 | -
Thiosulfate:ferricytochrome-c oxidoreductase | 2 H2S2O3 + 2 Cytochrome c3+ → Tetrathionate + 2 H+ + 2 Cytochrome c2+ | cytosol | 1.8.2.2 | - | -
ATP:adenylylsulfate 3'-phosphotransferase | Adenylylselenate + ATP ⇌ 3'-Phosphoadenylylselenate + ADP + H+ | cytosol | 2.7.1.25 | cad:Curi_c25190 or pmob:HG718_01310 or taz:TREAZ_1731 or bju:BJ6T_83700 or ave:Arcve_1017 | -
tRNA containing 5-carboxymethylaminomethyl-2-thiouridine:oxygenoxidoreductase | tRNA containing cnm5s2U + H2O + O2 ⇌ tRNA containing 5-aminomethyl-2-thiouridine + H2O2 + Glyoxalate | cytosol | 1.5.3.- | cje:Cj1268c | -
Ornithine Ketoacid Aminotransferase | Glyoxalate + Ornithine → Glycine + L-Glutamate5-semialdehyde | cytosol | 2.6.1.13 | - | -
S-adenosyl-L-methionine:tRNA 5-methylaminomethyl-2-thiouridinemethyltransferase | S-Adenosyl-L-methionine + tRNA containing 5-aminomethyl-2-thiouridine ⇌ tRNA containing 5-methylaminomethyl-2-thiouridylate + S-Adenosyl-homocysteine + H+ | cytosol | 2.1.1.61 | cje:Cj1268c | -
precorrin-6Y C5,15-methyltransferase (decarboxylating) | Cobalt-precorrin 6B + 2 S-Adenosyl-L-methionine ⇌ Cobalt-precorrin 8 + CO2 + 2 S-Adenosyl-homocysteine + H+ | cytosol | 2.1.1.132 | mmx:MmarC6_1451 | -
Udp Glucose Nad 6 Oxidoreductase | H2O + NAD + UDP-glucose → UDPglucuronate + NADH + 4 H+ | cytosol | - | cje:Cj1441c | -
Alpha-D-Glucuronate:N-Acetyl-Beta-D-Galactosaminyl-(1->4)-Beta-D-Glucuronosyl-Proteoglycan 3-Beta-Glucuronosyltransferase | N-Acetyl-beta-D-galactosaminyl-(1->4)-beta-D- glucuronosylproteoglycan + UDPglucuronate ⇌ beta-D-Glucuronosyl-(1->3)-N-acetyl-beta-D-galactosaminyl-(1->4)- beta-D-glucuronosylproteoglycan + UDP | cytosol | 2.4.1.226 | ag:BAC00523 or fbl:Fbal_0446 or this:HZT40_01845 | -
Monocarboxylic acid amide amidohydrolase | Monocarboxylic acid amide + H2O ⇌ Carboxylic acid + NH3 | cytosol | 3.5.1.4 | lagg:B0E33_10030 or vei:Veis_0353 | -
Histidinol dehydrogenase | H2O + 2 NAD + L-Histidinol ⇌ 2 NADH + 3 H+ + L-Histidine | cytosol | 1.1.1.23 | cje:Cj1598 or tpi:TREPR_3204 | -
ATP:N-acetyl-D-glucosamine 1-phosphotransferase | ATP + N-Acetyl-beta-D-glucosamine ⇌ 2-acetamido-2-deoxy-1-O-phosphonato-alpha-D-glucopyranose + ADP + H+ | cytosol | 2.7.1.162 | ara:Arad_0037 | -
CTP:tRNA cytidylyltransferase | tRNA with a 3' cytidine + CTP ⇌ tRNA with a 3' CC + PPi + H+ | cytosol | 2.7.7.72 | cje:Cj0789 | -
ATP:tRNA adenylyltransferase | tRNA with a 3' CC + ATP ⇌ tRNA with a 3' CCA end + PPi + H+ | cytosol | 2.7.7.72 | cje:Cj0789 | -
Acylphosphatase | H2O + 1,3-Bisphospho-D-glycerate → 3-Phosphoglycerate + Phosphate + H+ | cytosol | 3.6.1.7 | laca:LAC1533_1324 | -
(S)-2-Aceto-2-hydroxybutanoate pyruvate-lyase (carboxylating) | 2-Oxobutyrate + 2-Hydroxyethyl-ThPP ⇌ 2-Aceto-2-hydroxybutanoate + TPP | cytosol | 2.2.1.6 | cje:Cj0575 or cje:Cj0574 | -
(S)-2-Acetolactate pyruvate-lyase (carboxylating) | 2-Hydroxyethyl-ThPP + Pyruvate ⇌ (2S)-2-hydroxy-2-methyl-3-oxobutanoate + TPP | cytosol | 2.2.1.6 | cje:Cj0575 or cje:Cj0574 | -
2-Acetolactate pyruvate-lyase (carboxylating) | Pyruvate + 2-Hydroxyethyl-ThPP ⇌ TPP + ALCTT | cytosol | 2.2.1.6 | cje:Cj0575 or cje:Cj0574 | -
UDP-N-acetyl-D-glucosamine:protein-O-beta-N-acetyl-D-glucosaminyl transferase | [Protein]-L-serine + UDP-N-acetylglucosamine ⇌ [Protein]-3-O-(N-acetyl-D-glucosaminyl)-L-serine + UDP | cytosol | 2.4.1.255 | htq:FRZ44_11400 | -
Methanol Hydrogen Peroxide Oxidoreductase | Methanol + H2O2 → Formaldehyde + 2 H2O | cytosol | 1.11.1.21, 1.11.1.6, 1.11.1.7 | cje:Cj1385 | -
Udp-N-Acetyl-D-Galactosamine:D-Glucuronyl-N-Acetyl-1,3-Beta-D-Galactosaminylproteoglycan Beta-1,4-N-Acetylgalactosaminyltransferase | D-Glucuronyl-N-acetyl-1,3-beta-D-galactosaminylproteoglycan + UDP-N-acetyl-D-galactosamine ⇌ N-Acetyl-beta-D-galactosaminyl-1,4-beta-D-glucuronyl-N-acetyl-1,3- beta-D-galactosaminylproteoglycan + UDP | cytosol | 2.4.1.175 | ag:BAC00523 or fbl:Fbal_0446 or this:HZT40_01845 | -
Os03g0599800 protein | UDP-L-arabinofuranose ⇌ UDP-L-arabinose | cytosol | 5.4.99.30 | cje:Cj1439c | -
dTDPglucose 4-epimerase | dTDPglucose ⇌ dTDP-galactose | cytosol | 5.1.3.2 | cje:Cj1131c | -
1.3.1.10-RXN | Acyl-[acyl-carrier protein] + NADP ⇌ trans-2,3-Dehydroacyl-[acyl-carrier protein] + NADPH + H+ | cytosol | 1.3.1.10, 1.3.1.104, 1.3.1.39 | cje:Cj1400c | -
Hydrogen Sulfide Nadp Oxidoreductase | 3 H2O + NADP + H2S ⇌ NADPH + 5 H+ + Sulfite | cytosol | - | mdr:MDOR_23490 | -
O3-Acetyl-L-serine acetate-lyase (adding hydrogen sulfide) | H2S2O3 + O-Acetyl-L-serine + trdrd ⇌ Acetate + H+ + Sulfite + L-Cysteine + trdox | cytosol | 2.5.1.47, 2.5.1.49 | cje:Cj1727c or cje:Cj0912c | -
phosphopantothenate-cysteine ligase | CTP + L-Cysteine + 4-phosphopantothenate → Phosphate + H+ + CDP + (R)-4'-Phosphopantothenoyl-L-cysteine | cytosol | - | - | -
thiazole synthesis from xylulose | L-Tyrosine + L-Cysteine + 1-Deoxy-D-xylulose → H2O + CO2 + NH3 + Pyruvate + 2 H+ + 4-Methyl-5--2-hydroxyethyl-thiazole + 4-Hydroxy-benzylalcohol | cytosol | - | - | -
Hypothetical enzyme | H2O + Pyruvate + H+ + Glyceraldehyde3-phosphate → 1-Deoxy-D-xylulose + Phosphate + CO2 | cytosol | - | - | -
4-hydroxy-benzyl-alcohol dehydrogenase | 4-Hydroxy-benzylalcohol + NAD → p-Hydroxybenzaldehyde + NADH + H+ | cytosol | - | - | -
3-Methyl-2-Oxobutanoate:Lipoamide Oxidoreductase(Decarboxylating And Acceptor-2-Methylpropanoylating) | Lipoamide + H+ + 3-Methyl-2-oxobutanoate → S-(2-Methylpropionyl)-dihydrolipoamide + CO2 | cytosol | 1.2.4.4 | sta:STHERM_c19760 or nba:CUN60_05185 | -
2-oxoisovalerate dehydrogenase, putative / 3-methyl-2-oxobutanoate dehydrogenase, putative / branched-chain alpha-keto acid dehydrogenase E1 alpha subunit, putative | 2-Oxo-3-methylvalerate + H+ + Lipoamide ⇌ S-(2-Methylbutanoyl)-dihydrolipoamide + CO2 | cytosol | 1.2.4.4 | sta:STHERM_c19760 or nba:CUN60_05185 | -
Acetaldehyde oxime hydro-lyase | Aldoxime ⇌ R-CN + H2O | cytosol | 4.99.1.5 | noh:G5V57_16060 | -
Aconitate Hydratase, Glyoxysome | Citrate ⇌ Isocitrate | cytosol | 4.2.1.3 | cje:Cj0835c | -
Plastoquinol:oxidized-plastocyanin oxidoreductase | Plastoquinol-9 + 2 Oxidized plastocyanin ⇌ Plastoquinone A + 2 Reduced plastocyanin + 2 H+ | cytosol | 1.10.9.1 | gme:Gmet_1922 | -
Plastoquinol:oxidized-plastocyanin oxidoreductase | Plastoquinol-1 + 2 Oxidized plastocyanin ⇌ Plastoquinone-1 + 2 H+ + 2 Reduced plastocyanin | cytosol | 1.10.9.1 | gme:Gmet_1922 | -
[enzyme]-S-sulfanylcysteine:tRNA-uridine sulfurtransferase(ATP-hydrolysing) | tRNA uridine + C15812 + ATP ⇌ tRNA containing s2U + C15811 + PPi + AMP | cytosol | 2.8.1.4 | cje:Cj0053c or cje:Cj1633 | -
Atp:L-Selenomethione S-Adenosyltransferase | H2O + ATP + Selenomethionine ⇌ Se-Adenosylselenomethionine + Phosphate + PPi + H+ | cytosol | 2.5.1.6 | cje:Cj1096c | -
Malate Oxidase | O2 + L-Malate → H2O2 + Oxaloacetate | cytosol | 1.1.3.3 | cje:Cj0393c | -
NADH:(quinone-acceptor) oxidoreductase | Vitamin K + NADH + H+ ⇌ Reduced Vitamin K + NAD | cytosol | 1.6.5.2 | meth:MBMB1_1731 | -
UDP-glucose:ditrans,octacis-undecaprenyl-phosphate glucose phosphotransferase | (2Z,6Z,10Z,14Z,18Z,22Z,26Z,30Z,34E,38E)-3,7,11,15,19,23,27,31,35,39,43-undecamethyltetratetraconta-2,6,10,14,18,22,26,30,34,38,42-undecaen-1-yl phosphate + UDP-glucose ⇌ alpha-D-Glucopyranosyl-diphospho-ditrans,octacis-undecaprenol + UMP | cytosol | 2.7.8.31 | bic:LMTR13_09660 | -
RNA transcription | 0.5 CTP + 0.5 UTP + 2 ATP + 0.5 GTP + H2O → RNA transcription + 2 ADP + 2 Phosphate + PPi | cytosol | - | - | -
DNA replication | dATP + 0.5 dCTP + TTP + 0.5 dGTP + 4 ATP + H2O → DNA replication + 4 ADP + 4 Phosphate + PPi | cytosol | - | - | -
Nitrogen:(NAD) oxidoreductase (N2O-forming) | H2O + NAD + N2 → Nitrous oxide + NADH + H+ | cytosol | 1.7.99.6 | - | -
Nitric Oxide Reductase [Nad(P), Nitrous Oxide-Forming] | H2O + Nitrous oxide + NAD(P)+ → H+ + 2 NO + NADH-P-OR-NOP | cytosol | 1.7.1.14 | - | -
Nitric Oxide,Nad(P)H:Oxygen Oxidoreductase | 2 NO + NADH-P-OR-NOP + 2 O2 → NAD(P)+ + H+ + 2 Nitrate | cytosol | 1.14.12.17 | - | -
Sodium Pump | H2O [extracellular] + 2 K+ [extracellular] + 3 Na+ [extracellular] + ATP [cytosol] → 2 K+ [cytosol] + 3 Na+ [cytosol] + ADP [cytosol] + Phosphate [cytosol] + H+ [cytosol] | several | 3.6.3.9, 7.2.2.l | - | -
Glycerol-3-Phosphate: Acyl-Coa Acyltransferase (16:0) | Palmitoyl-CoA + H+ + Glycerol-3-phosphate → 1-hexadecanoyl-sn-glycerol 3-phosphate + CoA | cytosol | 2.3.1.15 | - | -
palmitoyl-1-acylglycerol-3-phosphate O-acyltransferase | Palmitoyl-CoA + 1-hexadecanoyl-sn-glycerol 3-phosphate → CoA + 1,2-dihexadecanoyl-sn-glycerol 3-phosphate | cytosol | 2.3.1.51 | - | -
CDP-diacylglycerol synthetase (n-C16:0) | 1,2-dihexadecanoyl-sn-glycerol 3-phosphate + CTP → PPi + H+ + CDP-1,2-dihexadecanoylglycerol | cytosol | 2.7.7.41 | - | -
Phosphatidylglycerol synthase (n-C16:0) | CDP-1,2-dihexadecanoylglycerol + Glycerol-3-phosphate → Phosphatidylglycerophosphate dihexadecanoyl + CMP | cytosol | 2.7.8.5 | - | -
Lipid composition | 0.005 Phosphatidylglycerophosphate ditetradecanoyl + 0.005 Phosphatidylglycerol dioctadecanoyl + 0.005 Diglucosyl-1,2 dipalmitoylglycerol + 0.005 Diglucosyl-1,2 dimyristoylglycerol + 0.005 Monoglucosyl-1,2 dimyristoylglycerol + 0.005 Phosphatidylglycerophosphate dihexadecanoyl + 0.005 Monoglucosyl-1,2 dipalmitoylglycerol → Lipid | cytosol | - | - | -
Phosphatidate phosphatase (n-C16:0) | H2O + 1,2-dihexadecanoyl-sn-glycerol 3-phosphate → Phosphate + H+ + 1,2-Diacyl-sn-glycerol dihexadecanoyl | cytosol | 3.1.3.4 | - | -
palmitoyl-UDP-glucosyltransferase (monoglucosyl) | 1,2-Diacyl-sn-glycerol dihexadecanoyl + UDP-glucose → Monoglucosyl-1,2 dipalmitoylglycerol + UDP | cytosol | - | - | -
palmitoyl-UDP-glucosyltransferase (diglucosyl) | UDP-glucose + Monoglucosyl-1,2 dipalmitoylglycerol → UDP + Diglucosyl-1,2 dipalmitoylglycerol | cytosol | - | - | -
Cofactor Pool | 0.005 Folate + 0.005 Mn2+ + 0.005 Mg + 0.005 BIOT + 0.005 PAN + 0.005 Pyridoxol + 0.005 Nicotinamide + 0.005 ABEE + 0.005 Riboflavin + 0.005 Thiamin + 0.005 Co2+ + 0.005 Na+ + 0.005 Ca2+ + 0.005 Fe2+ + 0.005 K+ + 0.005 Cl- + 0.005 Acetyl-CoA + 0.0005 CoA + 0.0005 FAD + 0.005 NAD + 0.005 NADH + 0.005 NADP + 0.005 NADPH + 0.005 ATP + 0.005 ADP + 0.5 Phosphate + 0.005 PPi + 0.005 GTP + 0.005 GDP → Cofactor Pool | cytosol | - | - | -
Fatty Acid Biosynthesis (N-C18:0) | 16 NADPH + 15 H+ + Acetoacetyl-ACP + 7 Malonyl-acyl-carrierprotein- → 8 H2O + 16 NADP + 7 CO2 + 7 ACP + Octadecanoyl-ACP | cytosol | - | - | -
1-octadecanoyl-sn-glycerol 3-phosphate O-acyltransferase (n-C18:0) | 1-octadecanoyl-sn-glycerol 3-phosphate + Octadecanoyl-ACP + 2 H+ → 1,2-dioctadecanoyl-sn-glycerol 3-phosphate + ACP | cytosol | 2.3.1.51 | - | -
CDP-diacylglycerol synthetase (n-C18:0) | CTP + 1,2-dioctadecanoyl-sn-glycerol 3-phosphate → PPi + H+ + CDP-1,2-dioctadecanoylglycerol | cytosol | 2.7.7.41 | - | -
Phosphatidylglycerol synthase (n-C18:0) | CDP-1,2-dioctadecanoylglycerol + Glycerol-3-phosphate → Phosphatidylglycerophosphate dioctadecanoyl + CMP | cytosol | 2.7.8.5 | - | -
phosphatidylglycerol phosphate phosphatase (n-C18:0) | H2O + Phosphatidylglycerophosphate dioctadecanoyl → Phosphate + H+ + Phosphatidylglycerol dioctadecanoyl | cytosol | 3.1.3.27 | - | -
glycerol-3-phosphate acyltransferase (C18:0) | H+ + Glycerol-3-phosphate + Octadecanoyl-ACP → ACP + 1-octadecanoyl-sn-glycerol 3-phosphate | cytosol | 2.3.1.15 | - | -
glycerol-3-phosphate acyltransferase (C14:0) | Glycerol-3-phosphate + Myristoyl-ACP → 1-tetradecanoyl-sn-glycerol 3-phosphate + ACP | cytosol | 2.3.1.15 | - | -
1-tetradecanoyl-sn-glycerol 3-phosphate O-acyltransferase (n-C14:0) | 1-tetradecanoyl-sn-glycerol 3-phosphate + H+ + Myristoyl-ACP → 1,2-ditetradecanoyl-sn-glycerol 3-phosphate + ACP | cytosol | 2.3.1.51 | - | -
CDP-diacylglycerol synthetase (n-C14:0) | 1,2-ditetradecanoyl-sn-glycerol 3-phosphate + CTP → CDP-1,2-ditetradecanoylglycerol + PPi + H+ | cytosol | 2.7.7.41 | - | -
Phosphatidylglycerol synthase (n-C14:0) | Glycerol-3-phosphate + CDP-1,2-ditetradecanoylglycerol → CMP + Phosphatidylglycerophosphate ditetradecanoyl | cytosol | 2.7.8.5 | - | -
Phosphatidate phosphatase (n-C14:0) | H2O + 1,2-ditetradecanoyl-sn-glycerol 3-phosphate → 1,2-Diacyl-sn-glycerol ditetradecanoyl + Phosphate + H+ | cytosol | 3.1.3.4 | - | -
myristoyl-UDP-glucosyltransferase (monoglucosyl) | UDP-glucose + 1,2-Diacyl-sn-glycerol ditetradecanoyl → UDP + Monoglucosyl-1,2 dimyristoylglycerol | cytosol | - | - | -
myristoyl-UDP-glucosyltransferase (diglucosyl) | UDP-glucose + Monoglucosyl-1,2 dimyristoylglycerol → UDP + Diglucosyl-1,2 dimyristoylglycerol | cytosol | - | - | -
L-Aspartate:ammonia ligase (ADP-forming) | ATP + NH3 + L-Aspartate → L-Asparagine + ADP + Phosphate + H+ | cytosol | 6.3.1.4 | - | -
4-amino-5-hydroxymethyl-2-methylpyrimidine synthetase | H2O + AIR → 0.5 O2 + Phosphate + Glycolaldehyde + Toxopyrimidine | cytosol | - | - | -
Acetyl-Coa Carboxylase (Biotin-Dependent) | Carboxybiotin-carboxyl-carrier protein + Acetyl-CoA ⇌ Malonyl-CoA + Holo-[carboxylase] | cytosol | 6.4.1.2 | cje:Cj0127c or cje:Cj0443 | -
biotin carboxylase | ATP + H2CO3 + Holo-[carboxylase] ⇌ ADP + Phosphate + H+ + Carboxybiotin-carboxyl-carrier protein | cytosol | 6.3.4.14 | cje:Cj1290c | -

Genes: cje:Cj1010, psf:PSE_3210, kst:KSMBR1_2007, dal:Dalk_2742, cje:Cj1681c, bcp:BLBCPU_438, swo:Swol_0600, slac:SKTS_23530, micg:GJV80_17860, cpaf:C6V80_04745, lsd:EMK97_18055, caby:Cabys_1654, tjr:TherJR_1765, hmr:Hipma_0333, paco:AACT_2886, dsf:UWK_03168, wen:wHa_01880, had:CDV25_03565, cje:Cj0780, scot:HBA18_16695, psm:PSM_A1198, amac:MASE_09290, mad:HP15_p187g91, sks:FCN78_13890, cth:Cthe_0605, cje:Cj1269c, thet:F1847_00260, rhj:HZY79_12550, cje:Cj1239, cje:Cj0536, cje:Cj0537, cje:Cj0535, cje:Cj0538, cje:Cj1268c, cje:Cj1441c, lagg:B0E33_10030, vei:Veis_0353, cje:Cj1598, tpi:TREPR_3204, cad:Curi_c25190, pmob:HG718_01310, taz:TREAZ_1731, bju:BJ6T_83700, ave:Arcve_1017, ara:Arad_0037, cje:Cj0789, laca:LAC1533_1324, cje:Cj0575, cje:Cj0574, htq:FRZ44_11400, cje:Cj1385, ag:BAC00523, fbl:Fbal_0446, this:HZT40_01845, cje:Cj1439c, cje:Cj1131c, cje:Cj1400c, cje:Cj0127c, cje:Cj0443, mdr:MDOR_23490, sta:STHERM_c19760, nba:CUN60_05185, noh:G5V57_16060, cje:Cj0835c, gme:Gmet_1922, mmx:MmarC6_1451, cje:Cj0053c, cje:Cj1633, cje:Cj1096c, atm:ANT_22050, mfo:Metfor_0144, hala:Hrd1104_02775, cje:Cj1727c, cje:Cj0912c, amt:Amet_3494, cje:Cj0393c, ppn:Palpr_1617, hhy:Halhy_4875, shew:CKQ84_06780, cje:Cj1290c, meth:MBMB1_1731, bic:LMTR13_09660